One subsystem of Path2Models BMID000000141481, a genome-scale metabolic model of Gardnerella vaginalis (strain ATCC 14019 / 317): 1 reaction.
The model assigns no subsystems; reactions are grouped by the KEGG pathway of their KEGG reaction, so a group may be only a fragment of its pathway. Arrows are two-way because the pipeline did not curate directions.

- (6R)-5,10-methylenetetrahydrofolate + H2O + glycine ⇌ L-serine + (6S)-5,6,7,8-tetrahydrofolate in the intracellular. 5,10-Methylenetetrahydrofolate:glycine hydroxymethyltransferase (EC 2.1.2.1), no gene assigned. KEGG R00945.

Subsystem: Cyanoamino acid metabolism